One subsystem of Lactobacillus jensenii strain TL2937 (Tjmoutinho/Lactobacillus), a genome-scale metabolic model of Lactobacillus jensenii: 36 reactions and 25 genes.
The model file names no subsystems; reactions are grouped by the subsystem or pathway that their identifiers have in BiGG, VMH, KEGG or MetaCyc, so a group may be only a fragment of its pathway.

1. ATP:CMP phosphotransferase, EC 2.7.4.14, 2.7.4.25
   ATP + CMP + H+ <=> ADP + CDP  (cytosol)
   Genes: 109790_._30_._peg_._907

2. ATP:CDP phosphotransferase, EC 2.7.4.6
   ATP + CDP <=> ADP + CTP  (cytosol)
   Genes: 109790_._30_._peg_._1101

3. 2'-Deoxyuridine 5'-triphosphate:oxydized-thioredoxin 2'-oxidoreductase, EC 1.17.4.2
   CTP + trdrd => H2O + dCTP + trdox  (cytosol)
   Genes: 109790_._30_._peg_._1180

4. ATP:dCDP phosphotransferase, EC 2.7.4.6
   ATP + dCDP <=> ADP + dCTP  (cytosol)
   Genes: 109790_._30_._peg_._1101

5. dCTP aminohydrolase (dUMP-forming), EC 3.5.4.30
   2 H2O + dCTP <=> PPi + NH3 + H+ + dUMP  (cytosol)
   Genes: 109790_._30_._peg_._49

6. ATP:deoxyuridine 5'-phosphotransferase, EC 2.7.1.21
   ATP + Deoxyuridine <=> ADP + H+ + dUMP  (cytosol)
   Genes: 109790_._30_._peg_._863

7. ATP:dUMP phosphotransferase, EC 2.7.4.4, 2.7.4.9
   ATP + H+ + dUMP <=> ADP + dUDP  (cytosol)
   Genes: 109790_._30_._peg_._1353

8. ATP:dUDP phosphotransferase, EC 2.7.4.6
   ATP + dUDP <=> ADP + dUTP  (cytosol)
   Genes: 109790_._30_._peg_._1101

9. dUTP nucleotidohydrolase, EC 3.6.1.19, 3.6.1.23
   H2O + dUTP => PPi + 2 H+ + dUMP  (cytosol)
   Genes: 109790_._30_._peg_._710 or 109790_._30_._peg_._1417

10. 5,10-Methylenetetrahydrofolate:dUMP C-methyltransferase, EC 2.1.1.45
   5-10-Methylenetetrahydrofolate + dUMP => dTMP + Dihydrofolate  (cytosol)
   Genes: 109790_._30_._peg_._98

11. ATP:thymidine 5'-phosphotransferase, EC 2.7.1.21
   ATP + Thymidine <=> ADP + H+ + dTMP  (cytosol)
   Genes: 109790_._30_._peg_._863

12. ATP:dTMP phosphotransferase, EC 2.7.4.12, 2.7.4.13, 2.7.4.9
   ATP + H+ + dTMP <=> ADP + dTDP  (cytosol)
   Genes: 109790_._30_._peg_._624

13. ATP:dTDP phosphotransferase, EC 2.7.4.6
   ATP + dTDP <=> ADP + TTP  (cytosol)
   Genes: 109790_._30_._peg_._1101

14. NADPH:oxidized-thioredoxin oxidoreductase, EC 1.6.4.5, 1.8.1.9
   NADPH + H+ + trdox <=> NADP + trdrd  (cytosol)
   Genes: 109790_._30_._peg_._1019 or 109790_._30_._peg_._1442

15. 2'-Deoxyuridine 5'-triphosphate:oxydized-thioredoxin 2'-oxidoreductase, EC 1.17.4.2
   UTP + trdrd => H2O + dUTP + trdox  (cytosol)
   Genes: 109790_._30_._peg_._1180

16. UTP:ammonia ligase(ADP-forming), EC 6.3.4.2
   ATP + NH3 + UTP <=> ADP + Phosphate + CTP + 2 H+  (cytosol)
   Genes: 109790_._30_._peg_._955

17. ATP:dCMP phosphotransferase, EC 2.7.4.14, 2.7.4.25
   ATP + H+ + dCMP <=> ADP + dCDP  (cytosol)
   Genes: 109790_._30_._peg_._907

18. dCMP aminohydrolase, EC 3.5.4.12
   H2O + H+ + dCMP => NH3 + dUMP  (cytosol)
   Genes: 109790_._30_._peg_._1043

19. ITP:cytidine 5'-phosphotransferase, EC 2.7.1.48
   ITP + Cytidine <=> CMP + H+ + IDP  (cytosol)
   Genes: 109790_._30_._peg_._907

20. ITP:uridine 5'-phosphotransferase, EC 2.7.1.48
   ITP + Uridine <=> H+ + IDP + UMP  (cytosol)
   Genes: 109790_._30_._peg_._272

21. GTP:uridine 5'-phosphotransferase, EC 2.7.1.48
   GTP + Uridine <=> GDP + H+ + UMP  (cytosol)
   Genes: 109790_._30_._peg_._272

22. ATP:UMP phosphotransferase, EC 2.7.4.14, 2.7.4.22, 2.7.4.4
   ATP + H+ + UMP <=> ADP + UDP  (cytosol)
   Genes: 109790_._30_._peg_._1511 or 109790_._30_._peg_._1353

23. ATP:uridine 5'-phosphotransferase, EC 2.7.1.48
   ATP + Uridine <=> ADP + H+ + UMP  (cytosol)
   Genes: 109790_._30_._peg_._272

24. GTP:cytidine 5'-phosphotransferase, EC 2.7.1.-, 2.7.1.48
   GTP + Cytidine <=> GDP + CMP + H+  (cytosol)
   Genes: 109790_._30_._peg_._272

25. 2',3'-Cyclic CMP 3'-nucleotidohydrolase, EC 3.1.4.16
   H2O + 2',3'-Cyclic CMP => H+ + 3'-CMP  (cytosol)
   Genes: 109790_._30_._peg_._892

26. 2',3'-Cyclic UMP 3'-nucleotidohydrolase, EC 3.1.4.16
   H2O + 2',3'-Cyclic UMP => H+ + 3'-UMP  (cytosol)
   Genes: 109790_._30_._peg_._892

27. hydrogen-carbonate:L-glutamine amido-ligase (ADP-forming, carbamate-phosphorylating), EC 6.3.5.5
   H2O + 2 ATP + L-Glutamine + H2CO3 => 2 ADP + Phosphate + L-Glutamate + 2 H+ + Carbamoylphosphate  (cytosol)
   Genes: 109790_._30_._peg_._153 and 109790_._30_._peg_._154

28. ATP:cytidine 5'-phosphotransferase, EC 2.7.1.-, 2.7.1.213, 2.7.1.48
   ATP + Cytidine <=> ADP + CMP + H+  (cytosol)
   Genes: 109790_._30_._peg_._272

29. Deoxycytidine aminohydrolase, EC 3.5.4.14, 3.5.4.5
   H2O + H+ + Deoxycytidine => NH3 + Deoxyuridine  (cytosol)
   Genes: 109790_._30_._peg_._49 or 109790_._30_._peg_._1360

30. Cytidine aminohydrolase, EC 3.5.4.5
   H2O + H+ + Cytidine => NH3 + Uridine  (cytosol)
   Genes: 109790_._30_._peg_._49 or 109790_._30_._peg_._1360

31. Uridine:phosphate alpha-D-ribosyltransferase, EC 2.4.2.2, 2.4.2.3
   Phosphate + Uridine <=> Uracil + Ribose 1-phosphate  (cytosol)
   Genes: 109790_._30_._peg_._527

32. uracil hydro-lyase (adding D-ribose 5-phosphate;pseudouridine-5'-phosphate-forming), EC 3.2.-.-, 4.2.1.70
   Uracil + ribose-5-phosphate => H2O + Pseudouridine 5'-phosphate  (cytosol)
   Genes: 109790_._30_._peg_._152 and 109790_._30_._peg_._838 and 109790_._30_._peg_._904

33. UMP:diphosphate phospho-alpha-D-ribosyltransferase, EC 2.4.2.9
   Uracil + PRPP => PPi + H+ + UMP  (cytosol)
   Genes: 109790_._30_._peg_._859

34. ATP:UDP phosphotransferase, EC 2.7.4.6
   ATP + UDP <=> ADP + UTP  (cytosol)
   Genes: 109790_._30_._peg_._1101

35. UTP:L-glutamine amido-ligase (ADP-forming), EC 6.3.4.2
   H2O + ATP + L-Glutamine + UTP => ADP + Phosphate + L-Glutamate + CTP + 2 H+  (cytosol)
   Genes: 109790_._30_._peg_._955

36. UTP:cytidine 5'-phosphotransferase, EC 2.7.1.48
   UTP + Cytidine <=> UDP + CMP + H+  (cytosol)
   Genes: 109790_._30_._peg_._272

Genes: 109790_._30_._peg_._907, 109790_._30_._peg_._1101, 109790_._30_._peg_._1180, 109790_._30_._peg_._1043, 109790_._30_._peg_._272, 109790_._30_._peg_._892, 109790_._30_._peg_._863, 109790_._30_._peg_._152, 109790_._30_._peg_._838, 109790_._30_._peg_._904, 109790_._30_._peg_._859, 109790_._30_._peg_._955, 109790_._30_._peg_._153, 109790_._30_._peg_._154, 109790_._30_._peg_._49, 109790_._30_._peg_._527, 109790_._30_._peg_._1353, 109790_._30_._peg_._1360, 109790_._30_._peg_._1511, 109790_._30_._peg_._710, 109790_._30_._peg_._1417, 109790_._30_._peg_._624, 109790_._30_._peg_._1019, 109790_._30_._peg_._1442, 109790_._30_._peg_._98

Subsystem: Pyrimidine metabolism